A KEGG organism pathway
Organism: Clostridium botulinum A2 (Prokaryotes > Bacteria > Clostridia > Clostridium) (part 1 of 2)
Genes are placed on KEGG's reference pathway by orthology. The organism may not use every step.

## Reaction sequence 1
1) 5-Phospho-alpha-D-ribose 1-diphosphate <=> 1-(5-Phospho-D-ribosyl)-ATP. 1-(5-Phospho-D-ribosyl)-ATP + Diphosphate <=> ATP + 5-Phospho-alpha-D-ribose 1-diphosphate (R01071, EC 2.4.2.17). Catalysed by ATP phosphoribosyltransferase: hisG (CLM_1807); ATP phosphoribosyltransferase regulatory subunit: hisZ (CLM_1806).
2) 1-(5-Phospho-D-ribosyl)-ATP <=> Phosphoribosyl-AMP. 1-(5-Phospho-D-ribosyl)-ATP + H2O <=> Phosphoribosyl-AMP + Diphosphate (R04035, EC 3.6.1.31). Catalysed by phosphoribosyl-ATP pyrophosphohydrolase: hisE (CLM_1815).
3) Phosphoribosyl-AMP <=> 5-(5-Phospho-D-ribosylaminoformimino)-1-(5-phosphoribosyl)-imidazole-4-carboxamide. Phosphoribosyl-AMP + H2O <=> 5-(5-Phospho-D-ribosylaminoformimino)-1-(5-phosphoribosyl)-imidazole-4-carboxamide (R04037, EC 3.5.4.19). Catalysed by phosphoribosyl-AMP cyclohydrolase: hisI (CLM_1814).
4) 5-(5-Phospho-D-ribosylaminoformimino)-1-(5-phosphoribosyl)-imidazole-4-carboxamide <=> N-(5'-Phospho-D-1'-ribulosylformimino)-5-amino-1-(5''-phospho-D-ribosyl)-4-imidazolecarboxamide (R04640, EC 5.3.1.16). Catalysed by phosphoribosylformimino-5-aminoimidazole carboxamide ribotide isomerase: hisA (CLM_1811).
5) N-(5'-Phospho-D-1'-ribulosylformimino)-5-amino-1-(5''-phospho-D-ribosyl)-4-imidazolecarboxamide <=> D-erythro-1-(Imidazol-4-yl)glycerol 3-phosphate. N-(5'-Phospho-D-1'-ribulosylformimino)-5-amino-1-(5''-phospho-D-ribosyl)-4-imidazolecarboxamide + L-Glutamine <=> D-erythro-1-(Imidazol-4-yl)glycerol 3-phosphate + 1-(5'-Phosphoribosyl)-5-amino-4-imidazolecarboxamide + L-Glutamate (R04558, EC 4.3.2.10). Catalysed by imidazole glycerol-phosphate synthase subunit HisF: hisF (CLM_1813); imidazole glycerol-phosphate synthase subunit HisH: hisH (CLM_1810).
6) D-erythro-1-(Imidazol-4-yl)glycerol 3-phosphate <=> 3-(Imidazol-4-yl)-2-oxopropyl phosphate. D-erythro-1-(Imidazol-4-yl)glycerol 3-phosphate <=> 3-(Imidazol-4-yl)-2-oxopropyl phosphate + H2O (R03457, EC 4.2.1.19). Catalysed by imidazoleglycerol-phosphate dehydratase: hisB (CLM_1809).
7) 3-(Imidazol-4-yl)-2-oxopropyl phosphate <=> L-Histidinol phosphate. L-Histidinol phosphate + 2-Oxoglutarate <=> 3-(Imidazol-4-yl)-2-oxopropyl phosphate + L-Glutamate (R03243, EC 2.6.1.9). Catalysed by histidinol-phosphate aminotransferase: hisC (CLM_1812).
8) L-Histidinol phosphate <=> L-Histidinol. L-Histidinol phosphate + H2O <=> L-Histidinol + Orthophosphate (R03013, EC 3.1.3.15). Catalysed by histidinol-phosphatase (PHP family): hisJ (CLM_2878).
9) L-Histidinol <=> L-Histidinal. L-Histidinol + NAD+ <=> L-Histidinal + NADH + H+ (R03012, EC 1.1.1.23). Catalysed by histidinol dehydrogenase: hisD (CLM_1808).
10) L-Histidinal <=> L-Histidine. L-Histidinal + H2O + NAD+ <=> L-Histidine + NADH + H+ (R01163, EC 1.1.1.23). Catalysed by histidinol dehydrogenase: hisD.

## Reaction sequence 2
1) L-Aspartate <=> 4-Phospho-L-aspartate. ATP + L-Aspartate <=> ADP + 4-Phospho-L-aspartate (R00480, EC 2.7.2.4). Catalysed by aspartate kinase: CLM_1881, dapG (CLM_2702), lysC (CLM_3781).
2) 4-Phospho-L-aspartate <=> L-Aspartate 4-semialdehyde. L-Aspartate 4-semialdehyde + Orthophosphate + NADP+ <=> 4-Phospho-L-aspartate + NADPH + H+ (R02291, EC 1.2.1.11). Catalysed by aspartate-semialdehyde dehydrogenase: asd (CLM_3564).
3) L-Aspartate 4-semialdehyde <=> L-Homoserine. L-Homoserine + NAD+ <=> L-Aspartate 4-semialdehyde + NADH + H+ (R01773, EC 1.1.1.3). Catalysed by homoserine dehydrogenase: hom (CLM_1882), hom (CLM_2091). Alternatively: L-Homoserine + NADP+ <=> L-Aspartate 4-semialdehyde + NADPH + H+ (R01775, EC 1.1.1.3). Catalysed by homoserine dehydrogenase: hom.
4) L-Homoserine <=> O-Phospho-L-homoserine. ATP + L-Homoserine <=> ADP + O-Phospho-L-homoserine (R01771, EC 2.7.1.39). Catalysed by homoserine kinase: thrB (CLM_1880).
5) O-Phospho-L-homoserine <=> L-Threonine. O-Phospho-L-homoserine + H2O <=> L-Threonine + Orthophosphate (R01466, EC 4.2.3.1). Catalysed by threonine synthase: CLM_1127, thrC (CLM_1879).

## Reaction sequence 3
1) L-Valine <=> 3-Methyl-2-oxobutanoic acid. L-Valine + 2-Oxoglutarate <=> 3-Methyl-2-oxobutanoic acid + L-Glutamate (R01214, EC 2.6.1.42). Catalysed by branched-chain amino acid aminotransferase: ilvE (CLM_1051), CLM_3122.
2) 3-Methyl-2-oxobutanoic acid <=> 2-Dehydropantoate. 5,10-Methylenetetrahydrofolate + 3-Methyl-2-oxobutanoic acid + H2O <=> Tetrahydrofolate + 2-Dehydropantoate (R01226, EC 2.1.2.11). Catalysed by 3-methyl-2-oxobutanoate hydroxymethyltransferase: panB (CLM_0505).
3) 2-Dehydropantoate <=> (R)-Pantoate. (R)-Pantoate + NADP+ <=> 2-Dehydropantoate + NADPH + H+ (R02472, EC 1.1.1.169). Catalysed by 2-dehydropantoate 2-reductase: panE (CLM_1321).
4) New starting compound: L-Aspartate <=> beta-Alanine. L-Aspartate <=> beta-Alanine + CO2 (R00489, EC 4.1.1.11, 4.1.1.15). Catalysed by aspartate 1-decarboxylase: panD (CLM_0370), panD (CLM_0503); glutamate decarboxylase: CLM_2134.
5) (R)-Pantoate + beta-Alanine <=> Pantothenate. ATP + (R)-Pantoate + beta-Alanine <=> AMP + Diphosphate + Pantothenate (R02473, EC 6.3.2.1). Catalysed by pantoate--beta-alanine ligase: panC (CLM_0504).

## Reaction sequence 4
1) L-Serine <=> O-Acetyl-L-serine. L-Serine + Acetyl-CoA <=> O-Acetyl-L-serine + CoA (R00586, EC 2.3.1.30). Catalysed by serine O-acetyltransferase: cysE (CLM_0256).
2) O-Acetyl-L-serine + Hydrogen sulfide <=> L-Cysteine. O-Acetyl-L-serine + Hydrogen sulfide <=> L-Cysteine + Acetate (R00897, EC 2.5.1.47). Catalysed by cysteine synthase: cysK (CLM_0255), CLM_0866, cysK (CLM_1330).

## Reaction sequence 5 (genes listed for only part of it)
1) GTP <=> 2,5-Diamino-6-(5-phospho-D-ribosylamino)pyrimidin-4(3H)-one. GTP + 4 H2O <=> Formate + 2,5-Diamino-6-(5-phospho-D-ribosylamino)pyrimidin-4(3H)-one + 2 Orthophosphate (R00425, EC 3.5.4.25). Catalysed by 3,4-dihydroxy 2-butanone 4-phosphate synthase / GTP cyclohydrolase II: ribAB (CLM_3260).
2) 2,5-Diamino-6-(5-phospho-D-ribosylamino)pyrimidin-4(3H)-one <=> 5-Amino-6-(5'-phosphoribosylamino)uracil. 2,5-Diamino-6-(5-phospho-D-ribosylamino)pyrimidin-4(3H)-one + H2O <=> 5-Amino-6-(5'-phosphoribosylamino)uracil + Ammonia (R03459, EC 3.5.4.26). Catalysed by diaminohydroxyphosphoribosylaminopyrimidine deaminase / 5-amino-6-(5-phosphoribosylamino)uracil reductase: ribD (CLM_3262).
3) 5-Amino-6-(5'-phosphoribosylamino)uracil <=> 5-Amino-6-(5'-phospho-D-ribitylamino)uracil. 5-Amino-6-(5'-phospho-D-ribitylamino)uracil + NADP+ <=> 5-Amino-6-(5'-phosphoribosylamino)uracil + NADPH + H+ (R03458, EC 1.1.1.193). Catalysed by diaminohydroxyphosphoribosylaminopyrimidine deaminase / 5-amino-6-(5-phosphoribosylamino)uracil reductase: ribD.
4) 5-Amino-6-(5'-phospho-D-ribitylamino)uracil <=> 5-Amino-6-(1-D-ribitylamino)uracil. Reaction R07280. No gene is listed for this step.
5) New starting compound: D-Ribulose 5-phosphate <=> L-3,4-Dihydroxybutan-2-one 4-phosphate. D-Ribulose 5-phosphate <=> L-3,4-Dihydroxybutan-2-one 4-phosphate + Formate (R07281, EC 4.1.99.12). Catalysed by 3,4-dihydroxy 2-butanone 4-phosphate synthase / GTP cyclohydrolase II: ribAB.
6) 5-Amino-6-(1-D-ribitylamino)uracil + L-3,4-Dihydroxybutan-2-one 4-phosphate <=> 6,7-Dimethyl-8-(D-ribityl)lumazine. 5-Amino-6-(1-D-ribitylamino)uracil + L-3,4-Dihydroxybutan-2-one 4-phosphate <=> 6,7-Dimethyl-8-(D-ribityl)lumazine + 2 H2O + Orthophosphate (R04457, EC 2.5.1.78). Catalysed by 6,7-dimethyl-8-ribityllumazine synthase: ribH (CLM_3259).
7) 6,7-Dimethyl-8-(D-ribityl)lumazine <=> Riboflavin. 2 6,7-Dimethyl-8-(D-ribityl)lumazine <=> Riboflavin + 5-Amino-6-(1-D-ribitylamino)uracil (R00066, EC 2.5.1.9). Catalysed by riboflavin synthase: ribE (CLM_3261).
8) Riboflavin <=> FMN. ATP + Riboflavin <=> ADP + FMN (R00549, EC 2.7.1.26). Catalysed by riboflavin kinase / FMN adenylyltransferase: ribF (CLM_2707).
9) FMN <=> FAD. ATP + FMN <=> Diphosphate + FAD (R00161, EC 2.7.7.2). Catalysed by riboflavin kinase / FMN adenylyltransferase: ribF.

## Reaction sequence 6 (genes listed for only part of it)
1) D-Glyceraldehyde 3-phosphate + Pyruvate <=> 1-Deoxy-D-xylulose 5-phosphate. Pyruvate + D-Glyceraldehyde 3-phosphate <=> 1-Deoxy-D-xylulose 5-phosphate + CO2 (R05636, EC 2.2.1.7). Catalysed by 1-deoxy-D-xylulose-5-phosphate synthase: dxs (CLM_2098).
2) 1-Deoxy-D-xylulose 5-phosphate <=> 2-C-Methyl-D-erythritol 4-phosphate. 2-C-Methyl-D-erythritol 4-phosphate + NADP+ <=> 1-Deoxy-D-xylulose 5-phosphate + NADPH + H+ (R05688, EC 1.1.1.267). Catalysed by 1-deoxy-D-xylulose-5-phosphate reductoisomerase: dxr (CLM_2719).
3) 2-C-Methyl-D-erythritol 4-phosphate <=> 4-(Cytidine 5'-diphospho)-2-C-methyl-D-erythritol. 2-C-Methyl-D-erythritol 4-phosphate + CTP <=> 4-(Cytidine 5'-diphospho)-2-C-methyl-D-erythritol + Diphosphate (R05633, EC 2.7.7.60). Catalysed by 2-C-methyl-D-erythritol 4-phosphate cytidylyltransferase: ispD (CLM_3975).
4) 4-(Cytidine 5'-diphospho)-2-C-methyl-D-erythritol <=> 2-Phospho-4-(cytidine 5'-diphospho)-2-C-methyl-D-erythritol. 4-(Cytidine 5'-diphospho)-2-C-methyl-D-erythritol + ATP <=> 2-Phospho-4-(cytidine 5'-diphospho)-2-C-methyl-D-erythritol + ADP (R05634, EC 2.7.1.148). Catalysed by 4-diphosphocytidyl-2-C-methyl-D-erythritol kinase: ispE (CLM_0164).
5) 2-Phospho-4-(cytidine 5'-diphospho)-2-C-methyl-D-erythritol <=> 2-C-Methyl-D-erythritol 2,4-cyclodiphosphate. 2-Phospho-4-(cytidine 5'-diphospho)-2-C-methyl-D-erythritol <=> 2-C-Methyl-D-erythritol 2,4-cyclodiphosphate + CMP (R05637, EC 4.6.1.12). Catalysed by 2-C-methyl-D-erythritol 2,4-cyclodiphosphate synthase: ispF (CLM_0110).
6) 2-C-Methyl-D-erythritol 2,4-cyclodiphosphate <=> 1-Hydroxy-2-methyl-2-butenyl 4-diphosphate. 2-C-Methyl-D-erythritol 2,4-cyclodiphosphate + 2 Reduced ferredoxin <=> 1-Hydroxy-2-methyl-2-butenyl 4-diphosphate + H2O + 2 Oxidized ferredoxin (R08689, EC 1.17.7.1). Catalysed by (E)-4-hydroxy-3-methylbut-2-enyl-diphosphate synthase: gcpE (CLM_2717). Alternatively: 1-Hydroxy-2-methyl-2-butenyl 4-diphosphate + H2O + Oxidized flavodoxin <=> 2-C-Methyl-D-erythritol 2,4-cyclodiphosphate + Reduced flavodoxin (R10859, EC 1.17.7.3). Catalysed by (E)-4-hydroxy-3-methylbut-2-enyl-diphosphate synthase: gcpE.
7) 1-Hydroxy-2-methyl-2-butenyl 4-diphosphate <=> Isopentenyl diphosphate. 1-Hydroxy-2-methyl-2-butenyl 4-diphosphate + 2 Reduced ferredoxin + 2 H+ <=> Isopentenyl diphosphate + 2 Oxidized ferredoxin + H2O (R05884, EC 1.17.7.4). Catalysed by 4-hydroxy-3-methylbut-2-en-1-yl diphosphate reductase: CLM_1964.
8) Isopentenyl diphosphate <=> Dimethylallyl diphosphate. Reaction R01123. No gene is listed for this step.

## Reaction sequence 7 (genes listed for only part of it)
1) L-Aspartate <=> 4-Phospho-L-aspartate. Reaction R00480 (CLM_1881, dapG, lysC), as in step 1 of reaction sequence 2.
2) 4-Phospho-L-aspartate <=> L-Aspartate 4-semialdehyde. Reaction R02291 (asd), as in step 2 of reaction sequence 2.
3) L-Aspartate 4-semialdehyde <=> (2S,4S)-4-Hydroxy-2,3,4,5-tetrahydrodipicolinate. L-Aspartate 4-semialdehyde + Pyruvate <=> (2S,4S)-4-Hydroxy-2,3,4,5-tetrahydrodipicolinate + H2O (R10147, EC 4.3.3.7). Catalysed by 4-hydroxy-tetrahydrodipicolinate synthase: dapA (CLM_3565).
4) (2S,4S)-4-Hydroxy-2,3,4,5-tetrahydrodipicolinate <=> 2,3,4,5-Tetrahydrodipicolinate. 2,3,4,5-Tetrahydrodipicolinate + NAD+ + H2O <=> (2S,4S)-4-Hydroxy-2,3,4,5-tetrahydrodipicolinate + NADH + H+ (R04198, EC 1.17.1.8). Catalysed by 4-hydroxy-tetrahydrodipicolinate reductase: dapB (CLM_0942), dapB (CLM_3566). Alternatively: 2,3,4,5-Tetrahydrodipicolinate + NADP+ + H2O <=> (2S,4S)-4-Hydroxy-2,3,4,5-tetrahydrodipicolinate + NADPH + H+ (R04199, EC 1.17.1.8). Catalysed by 4-hydroxy-tetrahydrodipicolinate reductase: dapB.
5) 2,3,4,5-Tetrahydrodipicolinate <=> LL-2,6-Diaminoheptanedioate. Reaction R07613. No gene is listed for this step.
6) LL-2,6-Diaminoheptanedioate <=> meso-2,6-Diaminoheptanedioate (R02735, EC 5.1.1.7). Catalysed by diaminopimelate epimerase: dapF (CLM_2129).
7) meso-2,6-Diaminoheptanedioate <=> L-Lysine. meso-2,6-Diaminoheptanedioate <=> L-Lysine + CO2 (R00451, EC 4.1.1.20). Catalysed by diaminopimelate decarboxylase: lysA (CLM_3780).

## Reaction sequence 8 (genes listed for only part of it)
1) Phosphoenolpyruvate + D-Erythrose 4-phosphate <=> 2-Dehydro-3-deoxy-D-arabino-heptonate 7-phosphate. Phosphoenolpyruvate + D-Erythrose 4-phosphate + H2O <=> 2-Dehydro-3-deoxy-D-arabino-heptonate 7-phosphate + Orthophosphate (R01826, EC 2.5.1.54). Catalysed by 3-deoxy-7-phosphoheptulonate synthase: aroF (CLM_1709).
2) 2-Dehydro-3-deoxy-D-arabino-heptonate 7-phosphate <=> 3-Dehydroquinate. 2-Dehydro-3-deoxy-D-arabino-heptonate 7-phosphate <=> 3-Dehydroquinate + Orthophosphate (R03083, EC 4.2.3.4). Catalysed by 3-dehydroquinate synthase: aroB (CLM_1707), CLM_2357.
3) 3-Dehydroquinate <=> 3-Dehydroshikimate. 3-Dehydroquinate <=> 3-Dehydroshikimate + H2O (R03084, EC 4.2.1.10). Catalysed by 3-dehydroquinate dehydratase II: aroQ (CLM_2115).
4) 3-Dehydroshikimate <=> Shikimate. Reaction R02413. No gene is listed for this step.
5) Shikimate <=> Shikimate 3-phosphate. ATP + Shikimate <=> ADP + Shikimate 3-phosphate (R02412, EC 2.7.1.71). Catalysed by shikimate kinase: aroK (CLM_2116).
6) Shikimate 3-phosphate <=> 5-O-(1-Carboxyvinyl)-3-phosphoshikimate. Phosphoenolpyruvate + Shikimate 3-phosphate <=> Orthophosphate + 5-O-(1-Carboxyvinyl)-3-phosphoshikimate (R03460, EC 2.5.1.19). Catalysed by 3-phosphoshikimate 1-carboxyvinyltransferase: aroA (CLM_1710).
7) 5-O-(1-Carboxyvinyl)-3-phosphoshikimate <=> Chorismate. 5-O-(1-Carboxyvinyl)-3-phosphoshikimate <=> Chorismate + Orthophosphate (R01714, EC 4.2.3.5). Catalysed by chorismate synthase: aroC (CLM_3412).

## Reaction sequence 9 (genes listed for only part of it)
1) L-Glutamate <=> L-Glutamyl-tRNA(Glu). tRNA(Glu) + L-Glutamate + ATP <=> L-Glutamyl-tRNA(Glu) + Diphosphate + AMP (R05578, EC 6.1.1.17, 6.1.1.24). Catalysed by glutamyl-tRNA synthetase: gltX (CLM_1252).
2) L-Glutamyl-tRNA(Glu) <=> (S)-4-Amino-5-oxopentanoate. Reaction R04109. No gene is listed for this step.
3) (S)-4-Amino-5-oxopentanoate <=> 5-Aminolevulinate. Reaction R02272. No gene is listed for this step.
4) 5-Aminolevulinate <=> Porphobilinogen. 2 5-Aminolevulinate <=> Porphobilinogen + 2 H2O (R00036, EC 4.2.1.24). Catalysed by porphobilinogen synthase: hemB (CLM_1071).
5) Porphobilinogen <=> Hydroxymethylbilane. 4 Porphobilinogen + H2O <=> Hydroxymethylbilane + 4 Ammonia (R00084, EC 2.5.1.61). Catalysed by hydroxymethylbilane synthase: hemC (CLM_1068).
6) Hydroxymethylbilane <=> Uroporphyrinogen III. Hydroxymethylbilane <=> Uroporphyrinogen III + H2O (R03165, EC 4.2.1.75). Catalysed by uroporphyrinogen III methyltransferase / synthase: CLM_1069.
7) Uroporphyrinogen III <=> Coproporphyrinogen III. Uroporphyrinogen III <=> Coproporphyrinogen III + 4 CO2 (R03197, EC 4.1.1.37). Catalysed by uroporphyrinogen decarboxylase: CLM_2450.
8) Coproporphyrinogen III <=> Protoporphyrinogen IX. Reaction R03220 or R06895. No gene is listed for this step.
9) Protoporphyrinogen IX <=> Protoporphyrin. Protoporphyrinogen IX + 3 Quinone <=> Protoporphyrin + 3 Hydroquinone (R09489, EC 1.3.5.3). Catalysed by menaquinone-dependent protoporphyrinogen oxidase: CLM_1178.
10) Protoporphyrin <=> Heme. Reaction R00310. No gene is listed for this step.

## Reaction sequence 10 (genes listed for only part of it)
1) L-Glutamyl-tRNA(Glu) <=> (S)-4-Amino-5-oxopentanoate. Reaction R04109. No gene is listed for this step.
2) (S)-4-Amino-5-oxopentanoate <=> 5-Aminolevulinate. Reaction R02272. No gene is listed for this step.
3) 5-Aminolevulinate <=> Porphobilinogen. Reaction R00036 (hemB), as in step 4 of reaction sequence 9.
4) Porphobilinogen <=> Hydroxymethylbilane. Reaction R00084 (hemC), as in step 5 of reaction sequence 9.
5) Hydroxymethylbilane <=> Uroporphyrinogen III. Reaction R03165 (CLM_1069), as in step 6 of reaction sequence 9.
6) Uroporphyrinogen III <=> Precorrin 2. 2 S-Adenosyl-L-methionine + Uroporphyrinogen III <=> 2 S-Adenosyl-L-homocysteine + Precorrin 2 (R03194, EC 2.1.1.107). Catalysed by uroporphyrinogen III methyltransferase / synthase: CLM_1069.
7) Precorrin 2 <=> Sirohydrochlorin. Precorrin 2 + NAD+ <=> Sirohydrochlorin + NADH + H+ (R03947, EC 1.3.1.76). Catalysed by precorrin-2 dehydrogenase: CLM_1067.
8) Sirohydrochlorin <=> Siroheme. Reaction R02864. No gene is listed for this step.

## Reaction sequence 11 (genes listed for only part of it)
1) Ammonia <=> L-Glutamine. ATP + L-Glutamate + Ammonia <=> ADP + Orthophosphate + L-Glutamine (R00253, EC 6.3.1.2). Catalysed by glutamine synthetase: CLM_4056.
2) L-Glutamine <=> Carbamoyl phosphate. 2 ATP + L-Glutamine + HCO3- + H2O <=> 2 ADP + Orthophosphate + L-Glutamate + Carbamoyl phosphate (R00575, EC 6.3.5.5). Catalysed by carbamoyl-phosphate synthase large subunit: carB (CLM_2001), CLM_3089; carbamoyl-phosphate synthase small subunit: carA (CLM_2002).
3) Carbamoyl phosphate <=> L-Citrulline. Carbamoyl phosphate + L-Ornithine <=> Orthophosphate + L-Citrulline (R01398, EC 2.1.3.3). Catalysed by ornithine carbamoyltransferase: argF (CLM_2900).
4) L-Citrulline <=> N-(L-Arginino)succinate. ATP + L-Citrulline + L-Aspartate <=> AMP + Diphosphate + N-(L-Arginino)succinate (R01954, EC 6.3.4.5). Catalysed by argininosuccinate synthase: argG (CLM_3035).
5) N-(L-Arginino)succinate <=> L-Arginine. N-(L-Arginino)succinate <=> Fumarate + L-Arginine (R01086, EC 4.3.2.1). Catalysed by argininosuccinate lyase: argH (CLM_3034).
6) L-Arginine <=> CO2 + Ammonia. Reaction R13308. No gene is listed for this step.

## Reaction sequence 12
1) Dimethylallyl diphosphate + Isopentenyl diphosphate <=> Geranyl diphosphate. Dimethylallyl diphosphate + Isopentenyl diphosphate <=> Diphosphate + Geranyl diphosphate (R01658, EC 2.5.1.1). Catalysed by geranylgeranyl diphosphate synthase, type II: ispA (CLM_2100).
2) Geranyl diphosphate + Isopentenyl diphosphate <=> trans,trans-Farnesyl diphosphate. Geranyl diphosphate + Isopentenyl diphosphate <=> Diphosphate + trans,trans-Farnesyl diphosphate (R02003, EC 2.5.1.10). Catalysed by geranylgeranyl diphosphate synthase, type II: ispA.
3) trans,trans-Farnesyl diphosphate + Isopentenyl diphosphate <=> Geranylgeranyl diphosphate. trans,trans-Farnesyl diphosphate + Isopentenyl diphosphate <=> Diphosphate + Geranylgeranyl diphosphate (R02061, EC 2.5.1.29). Catalysed by geranylgeranyl diphosphate synthase, type II: ispA.

## Reaction sequence 13 (genes listed for only part of it)
1) D-Glucose 1-phosphate <=> dTDP-glucose. dTTP + D-Glucose 1-phosphate <=> Diphosphate + dTDP-glucose (R02328, EC 2.7.7.24). Catalysed by glucose-1-phosphate thymidylyltransferase: CLM_2271, rfbA (CLM_3084).
2) dTDP-glucose <=> dTDP-4-oxo-6-deoxy-D-glucose. dTDP-glucose <=> dTDP-4-oxo-6-deoxy-D-glucose + H2O (R06513, EC 4.2.1.46). Catalysed by dTDP-glucose 4,6-dehydratase: rfbB (CLM_2272), rfbB (CLM_3085).
3) dTDP-4-oxo-6-deoxy-D-glucose <=> dTDP-4-dehydro-beta-L-rhamnose. Reaction R06514. No gene is listed for this step.
4) dTDP-4-dehydro-beta-L-rhamnose <=> dTDP-L-rhamnose. Reaction R02777. No gene is listed for this step.

## Further reactions
* Acetyl-CoA <=> Acetoacetyl-CoA. 2 Acetyl-CoA <=> CoA + Acetoacetyl-CoA (R00238, EC 2.3.1.9). Catalysed by acetyl-CoA C-acetyltransferase: CLM_3612.
* (5S,6S)-6-Amino-5-hydroxycyclohexa-1,3-diene-1-carboxylate <=> (1R,6S)-6-Amino-5-oxocyclohex-2-ene-1-carboxylate (R09707, EC 5.3.3.17). Catalysed by trans-2,3-dihydro-3-hydroxyanthranilate isomerase: CLM_2382.
* (R)-2,3-Dihydroxy-3-methylbutanoate <=> 3-Methyl-2-oxobutanoic acid. (R)-2,3-Dihydroxy-3-methylbutanoate <=> 3-Methyl-2-oxobutanoic acid + H2O (R04441, EC 4.2.1.9). Catalysed by dihydroxy-acid dehydratase: ilvD (CLM_0349).
* (R)-2,3-Dihydroxy-3-methylpentanoate <=> (S)-3-Methyl-2-oxopentanoic acid. (R)-2,3-Dihydroxy-3-methylpentanoate <=> (S)-3-Methyl-2-oxopentanoic acid + H2O (R05070, EC 4.2.1.9). Catalysed by dihydroxy-acid dehydratase: ilvD.
* (S)-3-Methyl-2-oxopentanoic acid <=> L-Isoleucine. L-Isoleucine + 2-Oxoglutarate <=> (S)-3-Methyl-2-oxopentanoic acid + L-Glutamate (R02199, EC 2.6.1.42). Catalysed by branched-chain amino acid aminotransferase: ilvE, CLM_3122.
* Glyoxylate + L-Glutamate <=> 2-Oxoglutarate + Glycine. Glycine + 2-Oxoglutarate <=> Glyoxylate + L-Glutamate (R00372, EC 2.6.1.-). Catalysed by 2-aminoadipate transaminase: CLM_1959.
* Glycine <=> L-Serine. 5,10-Methylenetetrahydrofolate + Glycine + H2O <=> Tetrahydrofolate + L-Serine (R00945, EC 2.1.2.1). Catalysed by glycine hydroxymethyltransferase: glyA (CLM_2902).
* Glycine <=> Ammonia. Glycine + Tetrahydrofolate + NAD+ <=> 5,10-Methylenetetrahydrofolate + Ammonia + CO2 + NADH + H+ (R01221, EC 1.4.1.27). Catalysed by glycine cleavage system P protein (glycine dehydrogenase) subunit 1: gcvPA (CLM_0817); glycine cleavage system P protein (glycine dehydrogenase) subunit 2: gcvPB (CLM_0818); dihydrolipoyl dehydrogenase: lpdA (CLM_0819), acoL (CLM_1875); glycine cleavage system T protein (aminomethyltransferase): gcvT (CLM_0815); glycine cleavage system H protein: gcvH (CLM_0816).
* D-Fructose 6-phosphate <=> D-Mannose 6-phosphate. D-Mannose 6-phosphate <=> D-Fructose 6-phosphate (R00772, EC 5.3.1.8). Catalysed by mannose-6-phosphate isomerase: manA (CLM_0483).
* D-Mannose 1-phosphate <=> GDP-mannose. GTP + D-Mannose 1-phosphate <=> Diphosphate + GDP-mannose (R00885, EC 2.7.7.13). Catalysed by mannose-1-phosphate guanylyltransferase: CLM_0145.
* Anthraniloyl-CoA <=> 2-Methylquinolin-4-ol. Anthraniloyl-CoA + 2 Malonyl-CoA <=> 2-Methylquinolin-4-ol + 3 CO2 + 3 CoA (R12049, EC 2.3.1.-). Catalysed by acyl carrier protein: acpP (CLM_2749), acpP (CLM_4095).
* L-Methionine <=> S-Adenosyl-L-methionine. Orthophosphate + Diphosphate + S-Adenosyl-L-methionine <=> ATP + L-Methionine + H2O (R00177, EC 2.5.1.6). Catalysed by S-adenosylmethionine synthetase: metK (CLM_0216).
* Acetyl-CoA + Oxaloacetate <=> Citrate. Citrate + CoA <=> Acetyl-CoA + H2O + Oxaloacetate (R00351, EC 2.3.3.3). Catalysed by citrate (Re)-synthase: CLM_0496.
* Citrate <=> cis-Aconitate. Citrate <=> cis-Aconitate + H2O (R01325, EC 4.2.1.3). Catalysed by aconitate hydratase: CLM_0497.
* cis-Aconitate <=> Isocitrate. Isocitrate <=> cis-Aconitate + H2O (R01900, EC 4.2.1.3). Catalysed by aconitate hydratase: CLM_0497.
* Chorismate <=> Prephenate (R01715, EC 5.4.99.5). Catalysed by chorismate mutase: aroH (CLM_1966); chorismate mutase: pheB (CLM_3405).
* Phenylpyruvate <=> L-Phenylalanine. L-Phenylalanine + 2-Oxoglutarate <=> Phenylpyruvate + L-Glutamate (R00694, EC 2.6.1.1, 2.6.1.9). Catalysed by aspartate aminotransferase: aspB (CLM_1961), aspB (CLM_2691); histidinol-phosphate aminotransferase: hisC; aspartate aminotransferase: CLM_1169.
* L-Ornithine <=> D-Ornithine (R00672, EC 5.1.1.12). Catalysed by ornithine racemase: CLM_2191, CLM_2219.
* trans,trans-Farnesyl diphosphate <=> di-trans,poly-cis-Undecaprenyl diphosphate. trans,trans-Farnesyl diphosphate + 8 Isopentenyl diphosphate <=> di-trans,poly-cis-Undecaprenyl diphosphate + 8 Diphosphate (R06447, EC 2.5.1.31). Catalysed by undecaprenyl diphosphate synthase: CLM_1503, uppS (CLM_2724).
* Acyl-carrier protein + Malonyl-CoA <=> Malonyl-[acyl-carrier protein]. Malonyl-CoA + Acyl-carrier protein <=> CoA + Malonyl-[acyl-carrier protein] (R01626, EC 2.3.1.39). Catalysed by [acyl-carrier-protein] S-malonyltransferase: fabD (CLM_4093).
* Acetyl-CoA <=> Malonyl-CoA. ATP + Acetyl-CoA + HCO3- <=> ADP + Orthophosphate + Malonyl-CoA (R00742, EC 6.4.1.2). Catalysed by acetyl-CoA carboxylase, biotin carboxylase subunit: accC (CLM_4088); acetyl-CoA carboxylase carboxyl transferase subunit alpha: accA (CLM_4086); acetyl-CoA carboxylase carboxyl transferase subunit beta: accD (CLM_4087); acetyl-CoA carboxylase biotin carboxyl carrier protein: accB (CLM_4090).
* Acetaldehyde <=> Acetate. Acetaldehyde + NAD+ + H2O <=> Acetate + NADH + H+ (R00710, EC 1.2.1.3). Catalysed by aldehyde dehydrogenase (NAD+): CLM_1257.
* Malonyl-CoA <=> Dodecanoyl-[acyl-carrier protein]. Malonyl-CoA + Acetyl-CoA <=> Dodecanoyl-[acyl-carrier protein] (R11671). Catalysed by 3-oxoacyl-[acyl-carrier protein] reductase: CLM_0594, fabG (CLM_4092); [acyl-carrier-protein] S-malonyltransferase: fabD.

This pathway is Biosynthesis of secondary metabolites - Clostridium botulinum A2.
KEGG pathway cby01110
Class: Pathway map
